1005999.13 (emmamglass/ProbioticsAndWomensHealth): Lysine degradation
Organism: Leminorella grimontii ATCC 33999 = DSM 5078
3 reactions and 8 genes.
The model file names no subsystems; reactions are grouped by the subsystem or pathway that their identifiers have in BiGG, VMH, KEGG or MetaCyc, so a group may be only a fragment of its pathway.
Identifiers like lri:NCTC12151_03156 are KEGG genes, often of other species, which seem to stand in for this genome's matching genes.

reaction | equation | compartment | EC | gene rule | PMID
rxn00994_c: Butanoyl-CoA:acetoacetate CoA-transferase | Acetoacetate + Butyryl-CoA <-> Acetoacetyl-CoA + Butyrate | cytosol | 2.8.3.9 | lri:NCTC12151_03156 or lri:NCTC12151_00502 or lri:NCTC12151_00503 or lri:NCTC12151_03291 or prag:EKN56_01465 or lri:NCTC12151_03290 | -
rxn01729_c: glutarate-semialdehyde:NAD+ oxidoreductase | 5-Oxopentanoate + H2O + NAD <-> Glutarate + NADH + 2 H+ | cytosol | 1.2.1.20 | lri:NCTC12151_03456 | -
rxn00321_c: L-Lysine 2,3-aminomutase | L-Lysine <-> L-beta-Lysine | cytosol | 5.4.3.2 | tgr:Tgr7_1231 | -